Glutamate metabolism in Acinetobacter baumannii MSP4 16
Subsystem of AGORA2 Acinetobacter baumannii MSP4 16, a genome-scale metabolic model of Acinetobacter baumannii MSP4 16, version 2.01. It holds 10 reactions and 11 genes.

1. glutamate racemase, EC 5.1.1.3
   D-Glutamate ⇌ L-glutamate  (cytosol)
   Genes: 1278070.3.1187.peg or 1278070.3.224.peg

2. L-Alanine Transaminase, EC 2.6.1.2
   2-Oxoglutarate + L-alanine ⇌ L-glutamate + Pyruvate  (cytosol)

3. Glutamine Synthetase, EC 6.3.1.2
   ATP + L-glutamate + Ammonium → ADP + L-glutamine + H+ + phosphate  (cytosol)
   Genes: 1278070.3.3303_18.peg

4. glutaminase, EC 1.4.1.13, 1.4.7.1, 3.5.1.2, 3.5.1.38, 4.3.3.6, 6.3.4.2, 6.3.5.2, 6.3.5.4, 6.3.5.5
   L-glutamine + H2O → L-glutamate + Ammonium  (cytosol)
   Genes: 1278070.3.674.peg

5. glutamate dehydrogenase (NADP), EC 1.4.1.4
   L-glutamate + H2O + NADP+ ⇌ 2-Oxoglutarate + H+ + NADPH + Ammonium  (cytosol)
   Genes: 1278070.3.743_8.peg

6. 4-aminobutyrate transaminase, EC 2.6.1.19
   4-Aminobutanoate + 2-Oxoglutarate → L-glutamate + Succinic semialdehyde  (cytosol)
   Genes: G347_RS32275

7. L-Glutamate:NADP+ oxidoreductase (transaminating), EC 1.4.1.13
   2 L-glutamate + NADP+ ⇌ 2-Oxoglutarate + L-glutamine + H+ + NADPH  (cytosol)
   Genes: G347_RS32735 and G347_RS32730

8. glutamate synthase (NADH2), EC 1.4.1.13
   2-Oxoglutarate + L-glutamine + H+ + NADH → 2 L-glutamate + NAD+  (cytosol)
   Genes: 1278070.3.2689_1.peg or 1278070.3.2690_2.peg

9. 1-pyrroline-5-carboxylate dehydrogenase, EC 1.5.1.12
   1-Pyrroline-5-carboxylate + 2 H2O + NAD+ → L-glutamate + H+ + NADH  (cytosol)
   Genes: G347_RS28415

10. 1-pyrroline-5-carboxylate dehydrogenase, EC 1.5.1.12
   L-Glutamate 5-semialdehyde + H2O + NAD+ → L-glutamate + 2 H+ + NADH  (cytosol)
   Genes: G347_RS28415